AGORA2 Lactobacillus casei UW4: Fatty acid oxidation
Organism: Lactobacillus casei UW4
9 reactions and 7 genes.
Reactions are grouped by the subsystem they have in other AGORA2 strains.

1. acetyl-CoA C-acyltransferase (butanoyl-CoA) (r), EC 2.3.1.16
   Acetyl-CoA + Butanoyl-CoA ⇌ 3-Oxohexanoyl-CoA + CoA  (cytoplasm)
   Genes: WP_003602698.1 or A3OG_RS0108345 or A3OG_RS0108345 or WP_003602698.1

2. acetyl-CoA C-acyltransferase (hexanoyl-CoA) (r), EC 2.3.1.16
   Acetyl-CoA + Hexanoyl-CoA (n-C6:0CoA) ⇌ 3-Oxooctanoyl-CoA + CoA  (cytoplasm)
   Genes: A3OG_RS0108345 or WP_003602698.1

3. acetyl-CoA C-acyltransferase (octanoyl-CoA) (r), EC 2.3.1.16
   Acetyl-CoA + Octanoyl-CoA (n-C8:0CoA) ⇌ 3-Oxodecanoyl-CoA + CoA  (cytoplasm)
   Genes: A3OG_RS0108345 or WP_003602698.1

4. acetyl-CoA C-acyltransferase (decanoyl-CoA) (r), EC 2.3.1.16
   Acetyl-CoA + Decanoyl-CoA (n-C10:0CoA) ⇌ 3-Oxododecanoyl-CoA + CoA  (cytoplasm)
   Genes: WP_003602698.1 or A3OG_RS0108345

5. acetyl-CoA C-acyltransferase (dodecanoyl-CoA) (r), EC 2.3.1.16
   Acetyl-CoA + Dodecanoyl-CoA (n-C12:0CoA) ⇌ 3-Oxotetradecanoyl-CoA + CoA  (cytoplasm)
   Genes: A3OG_RS0108345 or WP_003602698.1

6. acetyl-CoA C-acyltransferase (tetradecanoyl-CoA) (r), EC 2.3.1.16
   Acetyl-CoA + Tetradecanoyl-CoA (n-C14:0CoA) ⇌ 3-oxopalmitoyl-CoA(4-) + CoA  (cytoplasm)
   Genes: A3OG_RS0108345 or WP_003602698.1

7. O-Acylcarnitine acylhydrolase
   H2O + O-Acylcarnitine ⇌ R total + L-Carnitine + H+  (cytoplasm)
   Genes: A3OG_RS0110170

8. Acetyl Coenzyme A Acp Transacylase, EC 2.3.1.38
   acyl carrier protein + Acetyl-CoA ⇌ Acetyl-ACP + CoA  (cytoplasm)
   Genes: A3OG_RS0104575 and A3OG_RS0104550

9. Palmitoyl-CoA:retinol O-acyltransferase
   O2 + Palmitoyl-CoA (n-C16:0CoA) + All-trans-Retinol → Retinyl Palmitate + CoA + H2O  (cytoplasm)
   Genes: A3OG_RS0108980 or WP_003564336.1